Glycolysis/gluconeogenesis in Escherichia coli O103H2 str 12009
Subsystem of AGORA2 Escherichia coli O103H2 str 12009, a genome-scale metabolic model of Escherichia coli O103H2 str 12009, version 2.01. It holds 38 reactions and 67 genes.

1. 6-phospho-beta-glucosidase (6PHBG), EC 3.2.1.86
   Water + Salicin 6-phosphate => 2-(Hydroxymethyl)phenol + D-Glucose 6-phosphate  (cytosol)
   Genes: WP_000012624.1 or WP_000643210.1 or ECO103_RS23485 or WP_001342496.1 or ECO103_RS18310 or ECO103_RS08730 or WP_000078722.1 or WP_000110341.1

2. alpha-D-Glucose 6-phosphate ketol-isomerase (G6PI), EC 5.3.1.9
   D-Glucose 6-phosphate <=> beta-D-glucose 6-phosphate  (cytosol)
   Genes: ECO103_RS25315 or WP_000790009.1

3. beta-D-Glucose 6-phosphate ketol-isomerase (G6PI3), EC 5.3.1.9
   beta-D-glucose 6-phosphate <=> D-Fructose 6-phosphate  (cytosol)
   Genes: ECO103_RS25315 or WP_000790009.1

4. Phosphofructokinase (PFK), EC 2.7.1.11
   ATP + D-Fructose 6-phosphate => ADP + D-Fructose 1,6-bisphosphate + proton  (cytosol)
   Genes: 585395.4.2008_23.peg or 585395.4.4828_22.peg

5. Fructose-Bisphosphate Aldolase (FBA), EC 4.1.2.13
   D-Fructose 1,6-bisphosphate <=> Dihydroxyacetone phosphate + Glyceraldehyde 3-phosphate  (cytosol)
   Genes: 585395.4.2692_4.peg or 585395.4.3657_5.peg or 585395.4.4397_5.peg

6. Triose-Phosphate Isomerase (TPI), EC 5.3.1.1
   Dihydroxyacetone phosphate <=> Glyceraldehyde 3-phosphate  (cytosol)
   Genes: 585395.4.4824_45.peg

7. Glyceraldehyde-3-Phosphate Dehydrogenase (GAPD), EC 1.2.1.12, 1.2.1.59
   Glyceraldehyde 3-phosphate + Nicotinamide adenine dinucleotide + hydrogenphosphate <=> 3-Phospho-D-glyceroyl phosphate + proton + Nicotinamide adenine dinucleotide - reduced  (cytosol)
   Genes: 585395.4.1624_11.peg

8. Acylphosphatase (ACYP), EC 3.6.1.7
   3-Phospho-D-glyceroyl phosphate + Water => 3-Phospho-D-glycerate + proton + hydrogenphosphate  (cytosol)
   Genes: ECO103_RS05365

9. Phosphoglycerate Kinase (PGK), EC 2.7.2.3
   3-Phospho-D-glycerate + ATP <=> 3-Phospho-D-glyceroyl phosphate + ADP  (cytosol)
   Genes: 585395.4.3658_30.peg

10. Diphosphoglyceromutase (DPGM), EC 5.4.2.4
   3-Phospho-D-glyceroyl phosphate <=> 2,3-bisphosphonato-D-glycerate(5-) + proton  (cytosol)
   Genes: WP_001313977.1 or ECO103_RS13320

11. Phosphoglycerate Mutase (PGM), EC 5.4.2.1, 5.4.2.11, 5.4.2.12
   D-Glycerate 2-phosphate <=> 3-Phospho-D-glycerate  (cytosol)
   Genes: 585395.4.5519_33.peg or 585395.4.786_33.peg

12. Fructose-Bisphosphatase (FBP), EC 3.1.3.11
   D-Fructose 1,6-bisphosphate + Water => D-Fructose 6-phosphate + hydrogenphosphate  (cytosol)
   Genes: 585395.4.3669_10.peg or 585395.4.4818_10.peg or 585395.4.5286_8.peg

13. Glucose-6-Phosphate Isomerase (PGI), EC 5.3.1.9
   D-Glucose 6-phosphate <=> D-Fructose 6-phosphate  (cytosol)
   Genes: 585395.4.5003_27.peg

14. phosphoglucomutase (PGMT2), EC 5.4.2.2
   beta D-Glucose 1-phosphate <=> beta-D-glucose 6-phosphate  (cytosol)
   Genes: (WP_000775799.1 or ECO103_RS07785) or (WP_000775799.1 or ECO103_RS07785)

15. Phosphoglucomutase (PGMT), EC 5.4.2.2, 5.4.2.5, 5.4.2.8
   D-Glucose 1-phosphate <=> D-Glucose 6-phosphate  (cytosol)
   Genes: ECO103_RS03605 or (WP_000775799.1 or ECO103_RS07785)

16. Salicin 6 phosphate glucohydrolase (6PHBG2), EC 3.2.1.86
   Water + Salicin 6-phosphate => 2-(Hydroxymethyl)phenol + beta-D-glucose 6-phosphate  (cytosol)
   Genes: ECO103_RS17140 or (WP_000643210.1 or WP_000012624.1 or WP_000078722.1 or WP_000110341.1 or ECO103_RS08730 or WP_001342496.1 or ECO103_RS18310 or ECO103_RS23485) or (WP_000012624.1 or WP_000643210.1 or WP_000110341.1 or WP_000078722.1 or ECO103_RS23485 or WP_001342496.1 or ECO103_RS18310 or ECO103_RS08730)

17. Arbutin 6-phosphate glucohydrolase (AB6PGH), EC 3.2.1.86
   Arbutin 6-phosphate + Water => D-Glucose 6-phosphate + Hydroquinone  (cytosol)
   Genes: WP_000643210.1 or WP_000012624.1 or ECO103_RS08730 or ECO103_RS18310 or WP_001342496.1 or ECO103_RS23485 or WP_000110341.1 or WP_000078722.1

18. Arbutin 6-phosphate glucohydrolase (AB6PGH2), EC 3.2.1.86
   Arbutin 6-phosphate + Water => beta-D-glucose 6-phosphate + Hydroquinone  (cytosol)
   Genes: ECO103_RS17140 or (WP_000078722.1 or WP_000110341.1 or ECO103_RS23485 or ECO103_RS18310 or WP_001342496.1 or ECO103_RS08730 or WP_000012624.1 or WP_000643210.1) or (WP_000643210.1 or WP_000012624.1 or WP_000078722.1 or WP_000110341.1 or ECO103_RS18310 or WP_001342496.1 or ECO103_RS08730 or ECO103_RS23485)

19. alpha-D-Hexose 1-phosphate 1,6-phosphomutase (AHPPM)
   alpha-D-Hexose 1-phosphate <=> alpha-D-Hexose 6-phosphate  (cytosol)
   Genes: WP_000775799.1 or ECO103_RS07785

20. alcohol dehydrogenase (ethanol) (ALCD2x), EC 1.1.1.1, 1.1.1.71
   Ethanol + Nicotinamide adenine dinucleotide <=> Acetaldehyde + proton + Nicotinamide adenine dinucleotide - reduced  (cytosol)
   Genes: (WP_000737339.1 or ECO103_RS07085 or ECO103_RS01605 or WP_000855625.1 or ECO103_RS26850 or ECO103_RS08450 or ECO103_RS24585) or (ECO103_RS08450 or ECO103_RS24585 or WP_000855625.1 or ECO103_RS26850 or ECO103_RS01605 or ECO103_RS07085 or WP_000737339.1)

21. Aldehyde Dehydrogenase (Acetaldehyde, NAD) (ALDD2x), EC 1.2.1.3, 1.2.1.5
   Acetaldehyde + Water + Nicotinamide adenine dinucleotide => Acetate + 2 proton + Nicotinamide adenine dinucleotide - reduced  (cytosol)
   Genes: WP_001075711.1 or WP_000115948.1 or WP_000183978.1

22. Acetyl Coenzyme A Synthetase (ACS), EC 6.2.1.1
   Acetate + ATP + Coenzyme A => Acetyl-CoA + AMP + Diphosphate  (cytosol)
   Genes: ECO103_RS25560 or WP_000078239.1

23. pyruvate dehydrogenase (dihydrolipoamide) reversible (PDHbr), EC 2.3.1.12
   S-Acetyldihydrolipoamide + Coenzyme A <=> Acetyl-CoA + dihydrolipoamide  (cytosol)
   Genes: ECO103_RS00590

24. pyruvate dehydrogenase (dihydrolipoamide dehydrogenase) (PDHc), EC 1.8.1.4
   dihydrolipoamide + Nicotinamide adenine dinucleotide => proton + lipoamide + Nicotinamide adenine dinucleotide - reduced  (cytosol)
   Genes: ECO103_RS00595 or ECO103_RS00595 or ECO103_RS01470

25. aldehyde dehydrogenase D glyceraldehyde NAD (ALDD8x)
   D-Glyceraldehyde + Water + Nicotinamide adenine dinucleotide => D-glycerate + 2 proton + Nicotinamide adenine dinucleotide - reduced  (cytosol)
   Genes: WP_000115948.1 or WP_001075711.1 or WP_000183978.1

26. 6-phospho-beta-glucosidase (BGLA1), EC 3.2.1.86
   6-Phospho-beta-D-glucosyl-(1,4)-D-glucose + Water => D-Glucose 6-phosphate + D-glucose  (cytosol)
   Genes: (WP_000110341.1 or WP_000078722.1 or ECO103_RS23485 or ECO103_RS18310 or WP_001342496.1 or ECO103_RS08730 or WP_000012624.1 or WP_000643210.1) or (WP_000643210.1 or WP_000012624.1 or WP_000110341.1 or WP_000078722.1 or ECO103_RS08730 or ECO103_RS18310 or WP_001342496.1 or ECO103_RS23485)

27. aldose 1-epimerase (glucose), reversible (GALM1r), EC 5.1.3.3
   beta D-glucose <=> D-glucose  (cytosol)
   Genes: (WP_001167553.1 or ECO103_RS03950) or ECO103_RS03965

28. Hexokinase (D-Glucose:ATP) (HEX1), EC 2.7.1.1, 2.7.1.2
   ATP + D-glucose => ADP + D-Glucose 6-phosphate + proton  (cytosol)
   Genes: WP_000170346.1 or ECO103_RS15360

29. Enolase (ENO), EC 4.2.1.11
   D-Glycerate 2-phosphate <=> Water + Phosphoenolpyruvate  (cytosol)
   Genes: 585395.4.3479_3.peg

30. Pyruvate Kinase (PYK), EC 2.7.1.40
   ADP + proton + Phosphoenolpyruvate => ATP + Pyruvate  (cytosol)
   Genes: 585395.4.1905_36.peg or 585395.4.2142_36.peg

31. L-Lactate Dehydrogenase (LDH_L), EC 1.1.1.27
   L-lactate + Nicotinamide adenine dinucleotide <=> proton + Nicotinamide adenine dinucleotide - reduced + Pyruvate  (cytosol)
   Genes: ECO103_RS24205 or ECO103_RS24205

32. phosphoenolpyruvate synthase (PPS), EC 2.7.9.2
   ATP + Water + Pyruvate => AMP + 2 proton + Phosphoenolpyruvate + hydrogenphosphate  (cytosol)
   Genes: WP_000069364.1 or ECO103_RS09665

33. fructose-1-phosphate kinase (FRUK), EC 2.7.1.56
   ATP + D-Fructose 1-phosphate => ADP + D-Fructose 1,6-bisphosphate + proton  (cytosol)
   Genes: (unknown gene and (ECO103_RS13940 or WP_000091263.1)) or (WP_000053415.1 or ECO103_RS03955)

34. Glucose-1-phosphatase, irreversible (G1PPi)
   D-Glucose 1-phosphate + Water => D-glucose + hydrogenphosphate  (cytosol)
   Genes: ECO103_RS05545

35. glucose-1-phosphate adenylyltransferase (GLGC), EC 2.7.7.27
   ATP + D-Glucose 1-phosphate + proton => ADP alpha-D-glucoside(2-) + Diphosphate  (cytosol)
   Genes: unknown gene and (ECO103_RS21915 or WP_000253975.1)

36. ATPD-glucose 6-phosphotransferase (HEXb), EC 2.7.1.1
   ATP + beta D-glucose => ADP + beta-D-glucose 6-phosphate + proton  (cytosol)
   Genes: ECO103_RS15360 or WP_000170346.1

37. 3-Phospho-D-erythronate hydro-lyase (PEHL)
   3-Phospho-D-erythronate <=> Water + Phosphoenol-4-deoxy-3-tetrulosonate  (cytosol)
   Genes: WP_001255609.1 or ECO103_RS14390

38. Phosphofructokinase (PFK_2), EC 2.7.1.11
   ATP + D-Tagatose 6-phosphate => ADP + proton + D-Tagatose 1,6-biphosphate  (cytosol)
   Genes: ((WP_000091263.1 or ECO103_RS13940) and unknown gene) or ECO103_RS24395 or (ECO103_RS03955 or WP_000053415.1)

Genes: WP_000012624.1, WP_000643210.1, ECO103_RS23485, WP_001342496.1, ECO103_RS18310, ECO103_RS08730, WP_000078722.1, WP_000110341.1, ECO103_RS17140, ECO103_RS25560, WP_000078239.1, ECO103_RS05365, WP_000775799.1, ECO103_RS07785, WP_000737339.1, ECO103_RS07085, ECO103_RS01605, WP_000855625.1, ECO103_RS26850, ECO103_RS08450, ECO103_RS24585, WP_001075711.1, WP_000115948.1, WP_000183978.1, WP_001313977.1, ECO103_RS13320, 585395.4.3479_3.peg, 585395.4.2692_4.peg, 585395.4.3657_5.peg, 585395.4.4397_5.peg, 585395.4.3669_10.peg, 585395.4.4818_10.peg, 585395.4.5286_8.peg, ECO103_RS13940, WP_000091263.1, WP_000053415.1, ECO103_RS03955, ECO103_RS05545, ECO103_RS25315, WP_000790009.1, WP_001167553.1, ECO103_RS03950, ECO103_RS03965, 585395.4.1624_11.peg, ECO103_RS21915, WP_000253975.1, WP_000170346.1, ECO103_RS15360, ECO103_RS24205, ECO103_RS00590, ECO103_RS00595, ECO103_RS01470, WP_001255609.1, ECO103_RS14390, 585395.4.2008_23.peg, 585395.4.4828_22.peg, ECO103_RS24395, 585395.4.5003_27.peg, 585395.4.3658_30.peg, 585395.4.5519_33.peg, 585395.4.786_33.peg, ECO103_RS03605, WP_000069364.1, ECO103_RS09665, 585395.4.1905_36.peg, 585395.4.2142_36.peg, 585395.4.4824_45.peg